# Exopolysaccharide biosynthesis - Methanosarcina mazei S-6
KEGG pathway mmj00543
Organism: Methanosarcina mazei S-6 (Prokaryotes > Archaea > Methanobacteriota > Methanosarcina)
Projected from a reference pathway through KEGG orthologs, so not all of it need apply to this organism.
Class: Metabolism > Glycan biosynthesis and metabolism

## Genes
MSMAS_1417: serine O-acetyltransferase [K00640; EC 2.3.1.30]
MSMAS_1770: serine O-acetyltransferase [K00640; EC 2.3.1.30]
MSMAS_2989: O-acetyl transferase [K13663; EC 2.3.1.-]
